Pyruvate metabolism in [Firmicutes] bacterium CAG:536 (metagenomic species pangenome msp_0938)
Subsystem of Gut microbiome atlas model msp_0938, a genome-scale metabolic model of [Firmicutes] bacterium CAG:536 (metagenomic species pangenome msp_0938). It holds 8 reactions.
The model file names no subsystems; reactions are grouped by the subsystem or pathway that their identifiers have in BiGG, VMH, KEGG or MetaCyc, so a group may be only a fragment of its pathway.

1. (S)-Lactate:ferricytochrome-c 2-oxidoreductase, EC 1.1.2.3
   2 Cytochrome c3+ + L-Lactate → Pyruvate + 2 H+ + 2 Cytochrome c2+  (cytosol)

2. Acetyl-CoA:formate C-acetyltransferase, EC 2.3.1.54
   CoA + Pyruvate → Acetyl-CoA + Formate  (cytosol)

3. (S)-Malate:NADP+ oxidoreductase(oxaloacetate-decarboxylating), EC 1.1.1.38, 1.1.1.39, 1.1.1.40, 4.1.1.3
   NAD + L-Malate ⇌ NADH + CO2 + Pyruvate  (cytosol)

4. (S)-Malate:NADP+ oxidoreductase(oxaloacetate-decarboxylating), EC 1.1.1.38, 1.1.1.39, 1.1.1.40, 4.1.1.3
   NADP + L-Malate ⇌ NADPH + CO2 + Pyruvate  (cytosol)

5. ATP:pyruvate,orthophosphate phosphotransferase, EC 2.7.9.1
   PPi + AMP + Phosphoenolpyruvate → ATP + Phosphate + Pyruvate + H+  (cytosol)

6. Oxaloacetate carboxy-lyase, EC 4.1.1.3
   Oxaloacetate + H+ → CO2 + Pyruvate  (cytosol)

7. S-(2-Hydroxyacyl)glutathione hydrolase, EC 3.1.2.6
   H2O + (R)-S-Lactoylglutathione → GSH + H+ + D-Lactate  (cytosol)

8. NTP:pyruvate O2-phosphotransferase, EC 2.7.1.40
   Phosphoenolpyruvate + NDP → Pyruvate + NTP  (cytosol)